aliphatic glucosinolate biosynthesis, side chain elongation cycle in an organism or community that the file does not name
Subsystem of MAG4 (Sahak212/metabolic_models), a genome-scale metabolic model of an organism or community that the file does not name. It holds 3 reactions and 1 gene.

1. (2R,3S)-3-methylmalate:NAD+ oxidoreductase, EC 1.1.1.85
   NAD + D-erythro-3-Methylmalate => CO2 + NADH + 2-Oxobutyrate  (cytosol)
   Genes: contig_5_5168_4074

2. 3-Isopropylmalate:NAD+ oxidoreductase, EC 1.1.1.85
   NAD + 3-Isopropylmalate <=> H+ + NADH + 2-isopropyl-3-oxosuccinate  (cytosol)
   Genes: contig_5_5168_4074

3. 3-isopropylmalate dehydrogenase, EC 1.1.1.85
   NAD + 3-Isopropylmalate => CO2 + NADH + 4MOP  (cytosol)
   Genes: contig_5_5168_4074